AGORA 1.03 Mycobacterium fortuitum subsp. fortuitum DSM 46621: Pentose and glucuronate interconversions
Organism: Mycobacterium fortuitum subsp. fortuitum DSM 46621
7 reactions and 8 genes.

- L-arabinitol + Nicotinamide adenine dinucleotide phosphate ⇌ L-arabinose + proton + Nicotinamide adenine dinucleotide phosphate - reduced in the cytosol. L-arabinitol:NADP oxidoreductase, encoded by g.25575.CDS.1099.
- L-arabinose ⇌ L-Ribulose in the cytosol. L-arabinose isomerase (EC 5.3.1.4, 5.3.1.5), encoded by g.25575.CDS.1764.
- ATP + D-ribulose 5-phosphate(2-) ⇌ ADP + proton + D-Ribulose 1,5-bisphosphate in the cytosol. ATP:D-ribulose-5-phosphate 1-phosphotransferase, encoded by g.25575.CDS.4558.
- L-Ribulose 5-phosphate ⇌ L-Xylulose 5-phosphate in the cytosol. L-ribulose-5-phosphate 3-epimerase, encoded by 1214102.3.peg.1024.
- L-Xylulose 1-phosphate → Dihydroxyacetone phosphate + glycolaldehyde in the cytosol. Rhamnulose-1-phosphate aldolase (xylulose-1-phosphate), encoded by g.25575.CDS.236.
- Water + 2 Nicotinamide adenine dinucleotide + UDPglucose ⇌ 3 proton + 2 Nicotinamide adenine dinucleotide - reduced + UDP-D-glucuronate in the cytosol. UDPglucoseNAD+ oxidoreductase, encoded by g.25575.CDS.432 or g.25575.CDS.3099.
- aldehydo-D-xylose ⇌ D-xylulose in the cytosol. xylose isomerase (EC 5.3.1.5), encoded by g.25575.CDS.5557.

Genes: g.25575.CDS.1099, g.25575.CDS.1764, g.25575.CDS.4558, 1214102.3.peg.1024, g.25575.CDS.236, g.25575.CDS.432, g.25575.CDS.3099, g.25575.CDS.5557